Path2Models BMID000000140371: Pyrimidine metabolism
Organism: Nostoc punctiforme (strain ATCC 29133 / PCC 73102)
55 reactions and 71 genes.
The model assigns no subsystems; reactions are grouped by the KEGG pathway of their KEGG reaction, so a group may be only a fragment of its pathway. Arrows are two-way because the pipeline did not curate directions.

- UDP + ADP <=> ATP + UMP(2-) in the intracellular. ATP:UMP phosphotransferase (EC 2.7.4.14, 2.7.4.22, 2.7.4.25, 2.7.4.4), encoded by Npun_F6136 or Npun_R6492 or MetaCyc_GJNP_6009_MONOMER. KEGG R00158.
- uracil + 5-phosphoribosyl diphosphate <=> diphosphate(3-) + UMP(2-) in the intracellular. UMP:diphosphate phospho-alpha-D-ribosyltransferase (EC 2.4.2.9), encoded by Npun_F2899 or Npun_F4226 or MetaCyc_GJNP_2834_MONOMER or MetaCyc_GJNP_4094_MONOMER. KEGG R00966.
- orotate + 5-phosphoribosyl diphosphate <=> diphosphate(3-) + orotidine 5'-phosphate(3-) in the intracellular. Orotidine-5'-phosphate:diphosphate phospho-alpha-D-ribosyl-transferase (EC 2.4.2.10), encoded by Npun_F4479 or Npun_R3577 or MetaCyc_GJNP_4354_MONOMER. KEGG R01870.
- H(+) + orotidine 5'-phosphate(3-) <=> CO(2) + UMP(2-) in the intracellular. orotidine-5'-phosphate carboxy-lyase (UMP-forming) (EC 4.1.1.23), encoded by Npun_R3577 or Npun_R3868 or MetaCyc_GJNP_3451_MONOMER or MetaCyc_GJNP_3739_MONOMER. KEGG R00965.
- H2O + UMP(2-) <=> uridine + phosphate in the intracellular. Uridine 5'-monophosphate phosphohydrolase (EC 3.1.3.1, 3.1.3.2, 3.1.3.25, 3.1.3.31, 3.1.3.5, 3.1.4.16), encoded by Npun_F0941 or Npun_R1763. KEGG R00963.
- uridine + phosphate <=> uracil + alpha-D-ribose 1-phosphate(2-) in the intracellular. Uridine:phosphate alpha-D-ribosyltransferase (EC 2.4.2.2, 2.4.2.3), encoded by Npun_R6561 or MetaCyc_GJNP_6426_MONOMER. KEGG R01876.
- H(+) + H2O + cytosine <=> NH4(+) + uracil in the intracellular. Cytosine aminohydrolase (EC 3.5.4.1), encoded by Npun_F6608 or MetaCyc_GJNP_6473_MONOMER. KEGG R00974.
- H(+) + H2O + CTP(3-) <=> UTP (3-) + NH4(+) in the intracellular. CTP aminohydrolase (EC 3.5.4.13), encoded by Npun_F2524 or Npun_R6261. KEGG R00568.
- 2 H(+) + CTP(3-) + ADP + phosphate <=> UTP (3-) + NH4(+) + ATP in the intracellular. UTP:ammonia ligase (ADP-forming) (EC 6.3.4.2), encoded by Npun_F6033. KEGG R00571.
- H(+) + H2O + dCTP(3-) <=> NH4(+) + dUTP(3-) in the intracellular. dCTP aminohydrolase (EC 3.5.4.13, 3.5.4.14), encoded by Npun_F2524 or Npun_R6261 or MetaCyc_GJNP_2444_MONOMER or MetaCyc_GJNP_6133_MONOMER. KEGG R02325.
- H(+) + ATP + dUDP <=> dUTP(3-) + ADP in the intracellular. ATP:dUDP phosphotransferase (EC 2.7.4.6), encoded by Npun_R6278. KEGG R02331.
- H2O + dUTP(3-) <=> H(+) + diphosphate(3-) + dUMP in the intracellular. dUTP nucleotidohydrolase (EC 3.6.1.19, 3.6.1.23), encoded by Npun_R2716 or Npun_R4467 or MetaCyc_GJNP_6133_MONOMER. KEGG R02100.
- H(+) + (6R)-5,10-methylenetetrahydrofolate + dUMP + NADPH <=> dTMP + NADP(+) + (6S)-5,6,7,8-tetrahydrofolate in the intracellular. 5,10-methylenetetrahydrofolate,NADPH:dUMP C-methyltransferase (EC 2.1.1.148), encoded by Npun_R2526 or MetaCyc_GJNP_2446_MONOMER. KEGG R06613.
- dTDP + ADP <=> dTMP + ATP in the intracellular. ATP:dTMP phosphotransferase (EC 2.7.4.12, 2.7.4.9), encoded by Npun_F6527 or MetaCyc_GJNP_6393_MONOMER. KEGG R02094.
- H2O + dTMP <=> thymidine + phosphate in the intracellular. Thymidylate 5'-phosphohydrolase (EC 3.1.3.35, 3.1.3.5), encoded by Npun_F0941 or Npun_R1763. KEGG R01569.
- H(+) + dTMP + ADP <=> ATP + thymidine in the intracellular. ATP:thymidine 5'-phosphotransferase (EC 2.7.1.21), no gene assigned. KEGG R01567.
- thymidine + phosphate <=> thymine + 2-deoxy-alpha-D-ribose 1-phosphate(2-) in the intracellular. thymidine:phosphate deoxy-alpha-D-ribosyltransferase (EC 2.4.2.2, 2.4.2.4), no gene assigned. KEGG R01570.
- H(+) + H2O + 5-methylcytosine <=> NH4(+) + thymine in the intracellular. 5-Methylcytosine aminohydrolase (EC 3.5.4.1), encoded by Npun_F6608. KEGG R01411.
- H(+) + H2O + cytidine <=> NH4(+) + uridine in the intracellular. Cytidine aminohydrolase (EC 3.5.4.5), no gene assigned. KEGG R01878.
- H(+) + ADP + UMP(2-) <=> uridine + ATP in the intracellular. ATP:uridine 5'-phosphotransferase (EC 2.7.1.48), no gene assigned. KEGG R00964.
- H(+) + uridine + GTP <=> H(+) + GDP(2-) + UMP(2-) in the intracellular. GTP:uridine 5'-phosphotransferase (EC 2.7.1.48), no gene assigned. KEGG R00968.
- H(+) + cytidine + GTP <=> H(+) + GDP(2-) + CMP in the intracellular. GTP:cytidine 5'-phosphotransferase (EC 2.7.1.-, 2.7.1.48), no gene assigned. KEGG R00517.
- H(+) + diphosphate(3-) + UMP(2-) <=> UTP (3-) + H2O in the intracellular. Uridine triphosphate pyrophosphohydrolase (EC 3.1.3.31, 3.1.4.1, 3.6.1.19, 3.6.1.23, 3.6.1.8, 3.6.1.9), encoded by Npun_R2716 or Npun_R4467. KEGG R00662.
- diphosphate(3-) + A 3'-phosphopolynucleotide <=> UTP (3-) + A 3'-phosphopolynucleotide in the intracellular. UTP:RNA uridylyltransferase (EC 2.7.7.48, 2.7.7.52, 2.7.7.6), encoded by Npun_F3405 or Npun_F4985 or Npun_F4986 or Npun_F4987 or Npun_R4366 or Npun_R6071. KEGG R00443.
- UDP + A 3'-phosphopolynucleotide <=> A 3'-phosphopolynucleotide + phosphate in the intracellular. polyribonucleotide:phosphate uridylyltransferase (EC 2.7.7.8), encoded by Npun_R3625. KEGG R00438.
- A 3'-phosphopolynucleotide + CTP(3-) <=> diphosphate(3-) + A 3'-phosphopolynucleotide in the intracellular. CTP:RNA cytidylyltransferase (DNA-directed) (EC 2.7.7.48, 2.7.7.6), encoded by Npun_F3405 or Npun_F4985 or Npun_F4986 or Npun_F4987 or Npun_R4366 or Npun_R6071. KEGG R00442.
- CDP + A 3'-phosphopolynucleotide <=> A 3'-phosphopolynucleotide + phosphate in the intracellular. polyribonucleotide:phosphate cytidylyltransferase (EC 2.7.7.8), encoded by Npun_R3625. KEGG R00440.
- diphosphate(3-) + DNA <=> dCTP(3-) + DNA in the intracellular. Deoxycytidine triphosphate:DNA deoxynucleotidyltransferase (DNA-directed) (EC 2.7.7.7), encoded by Npun_F4117 or Npun_F4123 or Npun_F4872 or Npun_F5684 or Npun_F6197 or Npun_F6434 or Npun_R0034. KEGG R00377.
- H(+) + ATP + dCDP <=> dCTP(3-) + ADP in the intracellular. ATP:dCDP phosphotransferase (EC 2.7.4.6), encoded by Npun_R6278 or MetaCyc_GJNP_6147_MONOMER. KEGG R02326.
- diphosphate(3-) + DNA <=> dTTP(3-) + DNA in the intracellular. deoxythymidine triphosphate:DNA deoxynucleotidyltransferase (DNA-directed) (EC 2.7.7.7), encoded by Npun_F4117 or Npun_F4123 or Npun_F4872 or Npun_F5684 or Npun_F6197 or Npun_F6434 or Npun_R0034. KEGG R00378.
- H(+) + dTDP + ATP <=> dTTP(3-) + ADP in the intracellular. ATP:dTDP phosphotransferase (EC 2.7.4.6), encoded by Npun_R6278 or MetaCyc_GJNP_6147_MONOMER. KEGG R02093.
- H(+) + UDP + ATP <=> UTP (3-) + ADP in the intracellular. ATP:UDP phosphotransferase (EC 2.7.4.6), encoded by Npun_R6278 or MetaCyc_GJNP_6147_MONOMER. KEGG R00156.
- 2 H(+) + CTP(3-) + ADP + L-glutamate + phosphate <=> UTP (3-) + H2O + ATP + L-glutamine zwitterion in the intracellular. UTP:L-glutamine amido-ligase (ADP-forming) (EC 6.3.4.2), encoded by Npun_F6033 or MetaCyc_GJNP_5903_MONOMER. KEGG R00573.
- H2O + 2 ATP + L-glutamine zwitterion + bicarbonate <=> 2 H(+) + carbamoyl phosphate(2-) + 2 ADP + L-glutamate + phosphate in the intracellular. hydrogen-carbonate:L-glutamine amido-ligase (ADP-forming, carbamate-phosphorylating) (EC 6.3.5.5), encoded by Npun_R1193 or Npun_R5798 or MetaCyc_GJNP_3472_MONOMER or MetaCyc_GJNP_1172_MONOMER or MetaCyc_GJNP_1780_MONOMER or MetaCyc_GJNP_5667_MONOMER. KEGG R00575.
- H(+) + N-carbamoyl-L-aspartate(2-) + phosphate <=> carbamoyl phosphate(2-) + L-aspartate(1-) in the intracellular. carbamoyl-phosphate:L-aspartate carbamoyltransferase (EC 2.1.3.2), encoded by Npun_F5181 or MetaCyc_GJNP_5055_MONOMER. KEGG R01397.
- H(+) + H(+) + UDP + phosphate <=> UTP (3-) + H2O in the intracellular. UTP phosphohydrolase (EC 3.1.3.31, 3.1.3.8, 3.6.1.15, 3.6.1.28, 3.6.1.3, 3.6.1.39, 3.6.1.5, 3.6.1.6, 3.6.1.9, 3.6.3.44, 3.6.4.1, 3.6.4.12, 3.6.4.13, 3.6.4.2, 3.6.4.8, 3.6.4.9), no gene assigned. KEGG R00159.
- (6R)-5,10-methylenetetrahydrofolate + dUMP <=> dTMP + dihydrofolate(2-) in the intracellular. 5,10-Methylenetetrahydrofolate:dUMP C-methyltransferase (EC 2.1.1.45), no gene assigned. KEGG R02101.
- H(+) + thioredoxin disulfide + NADPH <=> thioredoxin + NADP(+) in the intracellular. NADPH:oxidized-thioredoxin oxidoreductase (EC 1.6.4.5, 1.8.1.9), encoded by Npun_R0589 or Npun_R0672 or MetaCyc_GJNP_575_MONOMER or MetaCyc_GJNP_655_MONOMER. KEGG R02016.
- thioredoxin + CDP <=> thioredoxin disulfide + H2O + dCDP in the intracellular. 2'-Deoxycytidine diphosphate:oxidized-thioredoxin 2'-oxidoreductase (EC 1.17.4.1), no gene assigned. KEGG R02024.
- dCDP + ADP <=> dCMP(2-) + ATP in the intracellular. ATP:dCMP phosphotransferase (EC 2.7.4.14, 2.7.4.25, 2.7.4.-), encoded by Npun_R6492. KEGG R01665.
- H2O + dCMP(2-) <=> 2'-deoxycytidine + phosphate in the intracellular. 2'-Deoxycytidine 5'-monophosphate phosphohydrolase (EC 3.1.3.-, 3.1.3.5), encoded by Npun_F0941 or Npun_R1763. KEGG R01664.
- H2O + dCDP <=> H(+) + dCMP(2-) + phosphate in the intracellular. dCDP nucleotidohydrolase (EC 3.6.1.12, 3.6.1.15, 3.6.1.19, 3.6.1.6, 3.6.1.9), encoded by Npun_R6492. KEGG R01667.
- thioredoxin + UDP <=> thioredoxin disulfide + H2O + dUDP in the intracellular. 2'-Deoxyuridine 5'-diphosphate:oxidized-thioredoxin 2'-oxidoreductase (EC 1.17.4.1), no gene assigned. KEGG R02018.
- dUDP + ADP <=> dUMP + ATP in the intracellular. ATP:dUMP phosphotransferase (EC 2.7.4.14, 2.7.4.22, 2.7.4.25, 2.7.4.4, 2.7.4.9, 2.7.4.-), encoded by Npun_F6527. KEGG R02098.
- H2O + pseudouridine 5'-phosphate(2-) <=> uracil + D-ribose 5-phosphate in the intracellular. uracil hydro-lyase (adding D-ribose 5-phosphate;pseudouridine-5'-phosphate-forming) (EC 3.2.-.-, 4.2.1.70), encoded by MetaCyc_GJNP_612_MONOMER or MetaCyc_GJNP_738_MONOMER or MetaCyc_GJNP_1166_MONOMER or MetaCyc_GJNP_3681_MONOMER or MetaCyc_GJNP_4232_MONOMER or MetaCyc_GJNP_5685_MONOMER. KEGG R01055.
- orotate + succinate(2-) <=> (S)-dihydroorotate + fumarate(2-) in the intracellular. (S)-dihydroorotate:fumarate oxidoreductase (EC 1.3.98.1), encoded by Npun_F0913 or MetaCyc_GJNP_893_MONOMER. KEGG R01867.
- H2O + (S)-dihydroorotate <=> H(+) + N-carbamoyl-L-aspartate(2-) in the intracellular. (S)-dihydroorotate amidohydrolase (EC 3.5.2.3), encoded by Npun_F6048 or Npun_R5355 or MetaCyc_GJNP_5224_MONOMER or MetaCyc_GJNP_5918_MONOMER. KEGG R01993.
- orotate + a quinol <=> a quinone + (S)-dihydroorotate in the intracellular. (S)-dihydroorotate:quinone oxidoreductase (EC 1.3.5.2), encoded by Npun_F0913. KEGG R01868.
- H(+) + NADH(2-) + orotate <=> (S)-dihydroorotate + NAD(+) in the intracellular. (S)-dihydroorotate:NAD+ oxidoreductase (EC 1.3.1.14, 1.3.3.2, 1.3.99.11), encoded by Npun_F0913 or MetaCyc_GJNP_893_MONOMER. KEGG R01869.
- H2O + CMP <=> cytidine + phosphate in the intracellular. Cytidine-5'-monophosphate phosphohydrolase (EC 3.1.3.1, 3.1.3.2, 3.1.3.5), encoded by Npun_F0941 or Npun_R1763. KEGG R00511.
- H(+) + CMP + ADP <=> ATP + cytidine in the intracellular. ATP:cytidine 5'-phosphotransferase (EC 2.7.1.-, 2.7.1.48, 2.7.1.76), no gene assigned. KEGG R00513.
- H(+) + pseudouridine 5'-phosphate(2-) + ADP <=> ATP + pseudouridine in the intracellular. ATP:pseudouridine 5'-phosphotransferase (EC 2.7.1.83), no gene assigned. KEGG R03315.
- H(+) + CDP + ATP <=> CTP(3-) + ADP in the intracellular. ATP:CDP phosphotransferase (EC 2.7.4.3, 2.7.4.6), encoded by Npun_R6278 or MetaCyc_GJNP_6147_MONOMER. KEGG R00570.
- H2O + CTP(3-) <=> H(+) + CDP + phosphate in the intracellular. CTP phosphohydrolase (EC 3.1.3.2, 3.1.3.8, 3.1.4.16, 3.1.4.37, 3.6.1.15, 3.6.1.28, 3.6.1.3, 3.6.1.5, 3.6.1.6, 3.6.1.9, 3.6.3.44, 3.6.4.1, 3.6.4.12, 3.6.4.13, 3.6.4.2, 3.6.4.8, 3.6.4.9), no gene assigned. KEGG R00569.
- CDP + ADP <=> ATP + CMP in the intracellular. ATP:CMP phosphotransferase (EC 2.7.4.14, 2.7.4.25, 2.7.4.3), encoded by Npun_R6492. KEGG R00512.

Genes: Npun_F6136, Npun_R6492, MetaCyc_GJNP_6009_MONOMER, Npun_R2526, MetaCyc_GJNP_2446_MONOMER, Npun_R1193, Npun_R5798, MetaCyc_GJNP_3472_MONOMER, MetaCyc_GJNP_1172_MONOMER, MetaCyc_GJNP_1780_MONOMER, MetaCyc_GJNP_5667_MONOMER, Npun_F5181, MetaCyc_GJNP_5055_MONOMER, Npun_F6048, Npun_R5355, MetaCyc_GJNP_5224_MONOMER, MetaCyc_GJNP_5918_MONOMER, Npun_F0913, MetaCyc_GJNP_893_MONOMER, Npun_F4479, Npun_R3577, MetaCyc_GJNP_4354_MONOMER, Npun_R3625, Npun_F3405, Npun_F4985, Npun_F4986, Npun_F4987, Npun_R4366, Npun_R6071, Npun_R6278, MetaCyc_GJNP_6147_MONOMER, Npun_F2524, Npun_R6261, Npun_F6033, MetaCyc_GJNP_5903_MONOMER, Npun_F2899, Npun_F4226, MetaCyc_GJNP_2834_MONOMER, MetaCyc_GJNP_4094_MONOMER, Npun_F0941, Npun_R1763, Npun_R6561, MetaCyc_GJNP_6426_MONOMER, Npun_F6608, MetaCyc_GJNP_6473_MONOMER, Npun_R0589, Npun_R0672, MetaCyc_GJNP_575_MONOMER, MetaCyc_GJNP_655_MONOMER, MetaCyc_GJNP_2444_MONOMER, MetaCyc_GJNP_6133_MONOMER, Npun_F4117, Npun_F4123, Npun_F4872, Npun_F5684, Npun_F6197, Npun_F6434, Npun_R0034, Npun_F6527, MetaCyc_GJNP_6393_MONOMER, Npun_R3868, MetaCyc_GJNP_3451_MONOMER, MetaCyc_GJNP_3739_MONOMER, Npun_R2716, Npun_R4467, MetaCyc_GJNP_612_MONOMER, MetaCyc_GJNP_738_MONOMER, MetaCyc_GJNP_1166_MONOMER, MetaCyc_GJNP_3681_MONOMER, MetaCyc_GJNP_4232_MONOMER, MetaCyc_GJNP_5685_MONOMER